ethylene biosynthesis V (engineered) in an organism or community that the file does not name
Subsystem of output_orthofinder_from_HS (PaulineGHG/aucomana), a genome-scale metabolic model of an organism or community that the file does not name. It holds 7 reactions and 8 genes.

- 2-phospho-D-glycerate <-> H2O + phosphoenolpyruvate in the cytosol. phosphopyruvate hydratase, encoded by c3344.
- phosphoenolpyruvate + hydrogencarbonate -> phosphate + oxaloacetate in the cytosol. phosphoenolpyruvate carboxylase, encoded by c4915.
- acetyl-CoA + H2O + oxaloacetate -> citrate + CoA + H+ in the cytosol. citrate (Si)-synthase, encoded by c0796.
- citrate <-> cis-aconitate + H2O in the cytosol. aconitate hydratase 1, encoded by (c1745) or (c0147).
- cis-aconitate + H2O <-> D-threo-isocitrate in the cytosol. cis-aconitate hydratase, encoded by (c1745) or (c0147).
- D-threo-isocitrate + NADP+ <-> 2-oxoglutarate + NADPH + CO2 in the cytosol. isocitrate dehydrogenase, NADP-dependent, encoded by c1517.
- 2-phospho-D-glycerate <-> 3-phospho-D-glycerate in the cytosol. 2,3-bisphosphoglycerate-dependent phosphoglycerate mutase, encoded by (c4438) or (c0831).